Cardiolipin Biosynthesis CL(14:0/18:2(9Z,12Z)/16:1(9Z)/14:0) (SMP0201124, PW202817)

Organism: Homo sapiens
Category: Metabolic

Summary
Cardiolipin (CL) is an important component of the inner mitochondrial membrane where it constitutes about 20% of the total lipid composition. It is essential for the optimal function of numerous enzymes that are involved in mitochondrial energy metabolism (Wikipedia). Cardiolipin biosynthesis occurs mainly in the mitochondria, but there also exists an alternative synthesis route for CDP-diacylglycerol that takes place in the endoplasmic reticulum. This second route may supplement this pathway. All membrane-localized enzymes are coloured dark green in the image. First, dihydroxyacetone phosphate (or glycerone phosphate) from glycolysis is used by the cytosolic enzyme glycerol-3-phosphate dehydrogenase [NAD(+)] to synthesize sn-glycerol 3-phosphate. Second, the mitochondrial outer membrane enzyme glycerol-3-phosphate acyltransferase esterifies an acyl-group to the sn-1 position of sn-glycerol 3-phosphate to form 1-acyl-sn-glycerol 3-phosphate (lysophosphatidic acid or LPA). Third, the enzyme 1-acyl-sn-glycerol-3-phosphate acyltransferase converts LPA into phosphatidic acid (PA or 1,2-diacyl-sn-glycerol 3-phosphate) by esterifying an acyl-group to the sn-2 position of the glycerol backbone. PA is then transferred to the inner mitochondrial membrane to continue cardiolipin synthesis. Fourth, magnesium-dependent phosphatidate cytidylyltransferase catalyzes the conversion of PA into CDP-diacylglycerol. Fifth, CDP-diacylglycerol--glycerol-3-phosphate 3-phosphatidyltransferase synthesizes phosphatidylglycerophosphate (PGP). Sixth, phosphatidylglycerophosphatase and protein-tyrosine phosphatase dephosphorylates PGP to form phosphatidylglycerol (PG). Last, cardiolipin synthase catalyzes the synthesis of cardiolipin by transferring a phosphatidyl group from a second CDP-diacylglycerol to PG. It requires a divalent metal cation cofactor.

Reactions among these elements
1. Dihydroxyacetone phosphate + NADH => Glycerol 3-phosphate + NAD; catalysed by Glycerol-3-phosphate dehydrogenase [NAD(+)], cytoplasmic (GPD1)
2. CDP-DG(14:0/18:2(9Z,12Z)) + Glycerol 3-phosphate => PGP(14:0/18:2(9Z,12Z)) + Cytidine monophosphate; catalysed by CDP-diacylglycerol--glycerol-3-phosphate 3-phosphatidyltransferase, mitochondrial
3. Tetradecanoyl-CoA  + Glycerol 3-phosphate => Coenzyme A + LysoPA(14:0/0:0); catalysed by Glycerol-3-phosphate acyltransferase (GPAM), glycerol-3-phosphate acyltransferase
4. LysoPA(14:0/0:0) + Linoleoyl-CoA => Coenzyme A + PA(14:0/18:2(9Z,12Z)); catalysed by 1-Acyl-sn-glycerol-3-phosphate acyltransferase epsilon

Proteins
Glycerol-3-phosphate dehydrogenase [NAD(+)], cytoplasmic (GPD1, P21695); 1-Acyl-sn-glycerol-3-phosphate acyltransferase epsilon (AGPAT5, Q9NUQ2); Phosphatidate cytidylyltransferase 2 (CDS2, O95674); CDP-diacylglycerol--glycerol-3-phosphate 3-phosphatidyltransferase, mitochondrial (PGS1, Q32NB8); Phosphatidylglycerophosphatase and protein-tyrosine phosphatase 1 (PTPMT1, Q8WUK0); Cardiolipin synthase (CRLS1, Q9UJA2); Glycerol-3-phosphate acyltransferase

Genes in the diagram
GPAM

Metabolites
CDP-DG(14:0/18:2(9Z,12Z)); CDP-DG(16:1(9Z)/14:0); Coenzyme A; Cytidine monophosphate; Cytidine triphosphate; Dihydroxyacetone phosphate; Glycerol 3-phosphate; Hydrogen Ion; Linoleoyl-CoA; LysoPA(14:0/0:0); NAD; NADH; PA(14:0/18:2(9Z,12Z)); PG(16:0/16:0); PGP(14:0/18:2(9Z,12Z)); Phosphate; Pyrophosphate; Tetradecanoyl-CoA ; Water

References
PMID 16678169, PMID 21173190, PMID 22409430, PMID 16460752, PMID 24549054, PMID 7772607, PMID 14702039, PMID 17974005